Pyrimidine synthesis in Campylobacter jejuni subsp jejuni LMG 9879
Subsystem of AGORA2 Campylobacter jejuni subsp jejuni LMG 9879, a genome-scale metabolic model of Campylobacter jejuni subsp jejuni LMG 9879, version 2.01. It holds 9 reactions and 12 genes.

reaction | equation | compartment | EC | gene rule | PMID
Carbamoyl-Phosphate Synthase (Glutamine-Hydrolysing) | 2 ATP + L-glutamine + H2O + Bicarbonate → 2 ADP + Carbamoyl phosphate + L-glutamate + 2 H+ + phosphate | cytosol | 6.3.5.5 | 889245.3.710_4.peg or 889245.3.928_1.peg | -
aspartate carbamoyltransferase | L-aspartate + Carbamoyl phosphate → N-Carbamoyl-L-aspartate + H+ + phosphate | cytosol | 2.1.3.2 | 889245.3.470_5.peg | -
Dihydroorotase | (S)-dihydroorotate + H2O ⇌ N-Carbamoyl-L-aspartate + H+ | cytosol | 3.5.2.3 | 889245.3.1605_6.peg | -
CTP Synthase (Glutamine) | ATP + L-glutamine + H2O + UTP → ADP + CTP + L-glutamate + 2 H+ + phosphate | cytosol | 6.3.4.2 | 889245.3.268_19.peg | -
dihydoorotic acid dehydrogenase (quinone8) | (S)-dihydroorotate + Ubiquinone-8 → Orotate + Ubiquinol-8 | cytosol | 1.3.5.2 | 889245.3.354_7.peg | -
Orotidine-5-phosphate pyrophosphate phosphoribosyltransferase | Orotate + 5-Phospho-alpha-D-ribose 1-diphosphate → Orotidine 5-phosphate + Diphosphate | cytosol | 2.4.2.10 | 889245.3.257_13.peg | -
Orotidine-5-Phosphate Decarboxylase | H+ + Orotidine 5-phosphate → CO2 + UMP | cytosol | 4.1.1.23 | 889245.3.1037_14.peg | -
dihydroorotic acid (menaquinone-8) | (S)-dihydroorotate + Menaquinone 8 → Menaquinol 8 + Orotate | cytosol | 1.3.5.2 | 889245.3.354_7.peg | -
yUMP synthetase | alpha-D-Ribose 5-phosphate + uracil ⇌ H2O + Pseudouridine 5-phosphate | cytosol | 4.2.1.70 | (CJE120_RS02405 and CJE120_RS06345) or unknown genes and WP_002853086.1 and unknown genes and CJE120_RS08285) | -